A KEGG organism pathway
Organism: Rhizobium leguminosarum bv. trifolii WSM2304 (Prokaryotes > Bacteria > Alphaproteobacteria > Rhizobium)
Derived from the reference map by orthology, which does not show that the pathway is active here.

Reaction sequence 1:
Step 1: D-Glucose 1-phosphate => dTDP-glucose. dTTP + D-Glucose 1-phosphate <=> Diphosphate + dTDP-glucose (R02328, EC 2.7.7.24). Catalysed by glucose-1-phosphate thymidylyltransferase: Rleg2_0403, Rleg2_1181.
Step 2: dTDP-glucose => dTDP-4-oxo-6-deoxy-D-glucose. dTDP-glucose <=> dTDP-4-oxo-6-deoxy-D-glucose + H2O (R06513, EC 4.2.1.46). Catalysed by dTDP-glucose 4,6-dehydratase: Rleg2_1183.
Step 3: dTDP-4-oxo-6-deoxy-D-glucose <=> dTDP-4-dehydro-beta-L-rhamnose (R06514, EC 5.1.3.13). Catalysed by dTDP-4-dehydrorhamnose 3,5-epimerase: Rleg2_1184, Rleg2_4216.
Step 4: dTDP-4-dehydro-beta-L-rhamnose => dTDP-L-rhamnose. dTDP-L-rhamnose + NADP+ <=> dTDP-4-dehydro-beta-L-rhamnose + NADPH + H+ (R02777, EC 1.1.1.133). Catalysed by dTDP-4-dehydrorhamnose reductase: Rleg2_1182.

Compounds on the reference map, across all species:
D-Glucose 1-phosphate; dTDP-4-dehydro-beta-L-rhamnose; dTDP-glucose; dTDP-6-deoxy-beta-L-talose; dTDP-L-rhamnose; dTDP-4-amino-4,6-dideoxy-D-glucose; dTDP-D-glucuronate; dTDP-3,4-dioxo-2,6-dideoxy-D-glucose; dTDP-D-fucose; dTDP-4-dimethylamino-4,6-dideoxy-5-C-methyl-D-allose; dTDP-4-oxo-5-C-methyl-L-rhamnose; dTDP-4-amino-4,6-dideoxy-5-C-methyl-D-allose; dTDP-4-oxo-6-deoxy-D-glucose; dTDP-3-oxo-6-deoxy-D-glucose; dTDP-3-oxo-4,6-dideoxy-D-glucose; dTDP-3-amino-3,4,6-trideoxy-D-glucose; dTDP-D-desosamine; dTDP-6-deoxy-D-allose; dTDP-3-methyl-4-oxo-2,6-dideoxy-L-allose; dTDP-L-mycarose; Maltol; dTDP-L-megosamine; dTDP-L-olivose; dTDP-L-oleandrose; dTDP-4-oxo-2,6-dideoxy-D-glucose; dTDP-3-amino-3,6-dideoxy-D-glucose; dTDP-4-oxo-6-deoxy-D-allose; dTDP-4-oxo-2,6-dideoxy-L-mannose; dTDP-4-oxo-2,6-dideoxy-D-allose; dTDP-D-mycaminose; dTDP-3-amino-2,3,6-trideoxy-4-keto-D-glucose; dTDP-5-dimethyl-L-lyxose; dTDP-3-oxo-2,6-dideoxy-D-glucose; dTDP-2,6-dideoxy-D-kanosamine; dTDP-D-angolosamine; dTDP-4-oxo-2,3,6-trideoxy-D-glucose; dTDP-4-amino-2,3,4,6-tetradeoxy-D-glucose; dTDP-D-forosamine; dTDP-3-methyl-4-oxo-2,6-dideoxy-D-glucose; dTDP-3-amino-3,6-dideoxy-alpha-D-galactopyranose; dTDP-3-dimethylamino-3,6-dideoxy-alpha-D-galactopyranose; dTDP-3-dehydro-6-deoxy-alpha-D-galactopyranose; dTDP-3-acetamido-3,6-dideoxy-alpha-D-galactopyranose; dTDP-alpha-D-fucofuranose; dTDP-3-O-methyl-4-oxo-2,6-dideoxy-L-mannose; dTDP-3-N,N-dimethylamino-2,3,6-trideoxy-4-keto-D-glucose; dTDP-3-N,N-dimethylamino-4-oxo-2,3,6-trideoxy-L-allose; dTDP-4-hydroxyamino-4,6-dideoxy-alpha-D-glucose; dTDP-4-deoxy-4-thio-alpha-D-digitoxose; dTDP-3-O-methyl-beta-L-rhamnose; dTDP-4-oxo-alpha-D-xylose; dTDP-4-oxo-2-deoxy-alpha-D-pentos-2-ene; dTDP-4-oxo-2-deoxy-beta-L-xylose; dTDP-4-amino-2,4-dideoxy-beta-L-xylose; dTDP-4-methylamino-2,4-dideoxy-beta-L-xylose; dTDP-4-ethylamino-3-O-methyl-2,4-dideoxy-L-threo-pentopyranose; dTDP-3-methyl-4-oxo-alpha-D-ribopyranose; dTDP-madurosamine

This pathway is Polyketide sugar unit biosynthesis - Rhizobium leguminosarum bv. trifolii WSM2304.
KEGG pathway rlt00523
Class: Metabolism > Metabolism of terpenoids and polyketides

Modules complete in this genome:
  dTDP-L-Rha biosynthesis, Glc-1P => dTDP-L-Rha (M00793)

Related pathways:
  Novobiocin biosynthesis; Amino sugar and nucleotide sugar metabolism; Streptomycin biosynthesis
